# Pantothenate and CoA biosynthesis - Acinetobacter sp. ESL0695
KEGG pathway aces00770
Organism: Acinetobacter sp. ESL0695
Derived from the reference map by orthology, which does not show that the pathway is active here.
Only part of this genome's gene assignments is listed here.
Class: Metabolism > Metabolism of cofactors and vitamins

[Reactions]
* Pyruvate => (S)-2-Acetolactate. (S)-2-Acetolactate + CO2 <=> 2 Pyruvate (R00226, EC 2.2.1.6). Catalysed by acetolactate synthase I/III small subunit: ilvN (OZX61_01835).
